Pathway: Cationic antimicrobial peptide (CAMP) resistance - Mycobacterium canettii CIPT 140070008
KEGG pathway mcv01503
Organism: Mycobacterium canettii CIPT 140070008 (Prokaryotes > Bacteria > Actinomycetota > Mycobacterium)
Projected from a reference pathway through KEGG orthologs, so not all of it need apply to this organism.
Class: Human Diseases > Drug resistance: antimicrobial

Genes:
BN43_90225: Conserved protein of unknown function [K01448; EC 3.5.1.28]
BN43_90451: Putative hydrolase [K01448; EC 3.5.1.28]
htrA (BN43_30295): Putative serine protease HtrA (DegP protein) [K04771; EC 3.4.21.107]
ppiA (BN43_10013): Putative peptidyl-prolyl cis-trans isomerase A [K03767; EC 5.2.1.8]
